One subsystem of Rickettsia prowazekii str. Madrid E (ModelSEED/ProjectNotebooks), a genome-scale metabolic model of Rickettsia prowazekii str. Madrid E: 18 reactions and 11 genes.
The model file names no subsystems; reactions are grouped by the subsystem or pathway that their identifiers have in BiGG, VMH, KEGG or MetaCyc, so a group may be only a fragment of its pathway.

- Sedoheptulose7-phosphate ⇌ D-Glycero-D-manno-heptose7-phosphate in the cytosol. sedoheptulose 7-phosphate isomerase (EC 5.3.1.28), encoded by INITIAL.
- ATP + D-Glycero-D-manno-heptose7-phosphate ⇌ ADP + D-Glycero-D-manno-heptose1-7-bisphosphate in the cytosol. D-glycero-D-manno-heptose 7-phosphate kinase (EC 2.7.1.167), encoded by INITIAL.
- H2O + D-Glycero-D-manno-heptose1-7-bisphosphate → Phosphate + D-Glycero-D-manno-heptose1-phosphate + H+ in the cytosol. D-glycero-D-manno-heptose 1,7-bisphosphate phosphatase (EC 3.1.3.82), encoded by INITIAL.
- D-Glycero-D-manno-heptose1-phosphate + ATP ⇌ ADP-D-glycero-D-manno-heptose + PPi in the cytosol. D-glycero-D-manno-hepose 1-phosphate adenyltransferase (EC 2.7.7.70), encoded by INITIAL.
- ADP-D-glycero-D-manno-heptose ⇌ ADP-L-glycero-D-manno-heptose in the cytosol. ADP-D-glycero-D-manno-heptose 6-epimerase (EC 5.1.3.20), encoded by INITIAL.
- Phosphoenolpyruvate + H2O + D-Arabinose5-phosphate → Phosphate + 3-Deoxy-D-manno-octulosonate8-phosphate + H+ in the cytosol. 2-Dehydro-3-deoxy-D-octonate-8-phosphate (EC 2.5.1.55, 4.1.2.16), encoded by peg_60.
- 3-Deoxy-D-manno-octulosonate8-phosphate + H2O → Phosphate + KDO + H+ in the cytosol. 3-Deoxy-D-manno-octulosonate-8-phosphate 8-phosphohydrolase (EC 3.1.3.45), encoded by GAP.
- KDO + CTP → CMP-KDO + PPi in the cytosol. CTP:3-deoxy-D-manno-octulosonate cytidylyltransferase (EC 2.7.7.38), encoded by peg_366.
- Lipid IV(A) + CMP-KDO ⇌ CMP + KDO-lipid IV(A) in the cytosol. 3-deoxy-D-manno-octulosonic acid transferase (EC 2.4.99.12), encoded by peg_86.
- CMP-KDO + KDO-lipid IV(A) ⇌ CMP + kdo2-lipid iva in the cytosol. 3-deoxy-D-manno-octulosonic acid transferase (EC 2.4.99.13), encoded by peg_86.
- kdo2-lipid iva + Dodecanoyl-ACP → Lauroyl-KDO2-lipid IV(A) + ACP in the cytosol. Endotoxin Synthesis (lauroyl transferase) (EC 2.3.1.-, 2.3.1.241), encoded by peg_677.
- Lauroyl-KDO2-lipid IV(A) + Myristoyl-ACP → kdo2-lipid a + ACP in the cytosol. Endotoxin Synthesis (myristoyl transferase) (EC 2.3.1.-), encoded by INITIAL.
- HMA + UDP-N-acetylglucosamine → UDP-3-O-(beta-hydroxymyristoyl)-N-acetylglucosamine + ACP in the cytosol. (R)-3-Hydroxytetradecanoly-[acyl-carrier-protein]:UDP-N-acetyl- (EC 2.3.1.129), encoded by peg_7.
- UDP-3-O-(beta-hydroxymyristoyl)-N-acetylglucosamine + H2O ⇌ UDP-3-O-(beta-hydroxymyristoyl)-D-glucosamine + Acetate in the cytosol. UDP-3-O-acetylglucosamine deacetylase (EC 3.5.1.108), encoded by peg_243.
- UDP-3-O-(beta-hydroxymyristoyl)-D-glucosamine + HMA → UDP-2,3-bis(3-hydroxytetradecanoyl)glucosamine + ACP + H+ in the cytosol. UDP-3-O-(3-hydroxymyristoyl)glucosamine acyltransferase (EC 2.3.1.191), encoded by peg_9.
- UDP-2,3-bis(3-hydroxytetradecanoyl)glucosamine + H2O → UMP + Lipid X in the cytosol. UDP-2,3-bis(3-hydroxytetradecanoyl)glucosamine diphosphatase (EC 3.6.1.54), encoded by INITIAL.
- UDP-2,3-bis(3-hydroxytetradecanoyl)glucosamine + Lipid X ⇌ UDP + Lipid A disaccharide in the cytosol. UDP-2,3-bis(3-hydroxytetradecanoyl)-beta-D-glucosamine:2,3-bis-(3- (EC 2.4.1.182), encoded by peg_308.
- ATP + Lipid A disaccharide ⇌ Lipid IV(A) + ADP in the cytosol. ATP:2,3,2',3'-tetrakis(3-hydroxytetradecanoyl)-D-glucosaminyl-beta- (EC 2.7.1.130), encoded by peg_678.

Subsystem: Lipopolysaccharide biosynthesis